One carbon pool by folate - Glaesserella parasuis KL0318
KEGG pathway hpak00670
Organism: Glaesserella parasuis KL0318 (Prokaryotes > Bacteria > other Gammaproteobacteria > Glaesserella)
The steps and any description are KEGG's general ones. This genome's genes are matched to them by orthology.
Class: Metabolism > Metabolism of cofactors and vitamins

[C1-unit interconversion, prokaryotes (module M00140, partly present)]
(1) Tetrahydrofolate <=> 5,10-Methylenetetrahydrofolate. 5,10-Methylenetetrahydrofolate + Glycine + H2O <=> Tetrahydrofolate + L-Serine (R00945, EC 2.1.2.1). Catalysed by glycine hydroxymethyltransferase: glyA (JT17_01690).
(2) 5,10-Methylenetetrahydrofolate <=> 5,10-Methenyltetrahydrofolate. 5,10-Methylenetetrahydrofolate + NADP+ <=> 5,10-Methenyltetrahydrofolate + NADPH (R01220, EC 1.5.1.5). Catalysed by methylenetetrahydrofolate dehydrogenase (NADP+) / methenyltetrahydrofolate cyclohydrolase: JT17_10060.
(3) 5,10-Methenyltetrahydrofolate <=> 10-Formyltetrahydrofolate. 5,10-Methenyltetrahydrofolate + H2O <=> 10-Formyltetrahydrofolate + H+ (R01655, EC 3.5.4.9). Catalysed by methylenetetrahydrofolate dehydrogenase (NADP+) / methenyltetrahydrofolate cyclohydrolase: JT17_10060.
(4) 10-Formyltetrahydrofolate <=> Tetrahydrofolate. Reaction R00943. No gene is listed for this step.

[Further reactions]
  L-Methionine => S-Adenosyl-L-methionine. Orthophosphate + Diphosphate + S-Adenosyl-L-methionine <=> ATP + L-Methionine + H2O (R00177, EC 2.5.1.6). Catalysed by S-adenosylmethionine synthetase: JT17_01115.
  5,10-Methylenetetrahydrofolate <=> Dihydrofolate. dUMP + 5,10-Methylenetetrahydrofolate <=> Dihydrofolate + dTMP (R02101, EC 2.1.1.45). Catalysed by thymidylate synthase: JT17_06195.
  Dihydrofolate <=> Tetrahydrofolate. Tetrahydrofolate + NAD+ <=> Dihydrofolate + NADH + H+ (R00936, EC 1.5.1.3). Catalysed by dihydrofolate reductase: JT17_00030.
  Dihydrofolate <=> Tetrahydrofolate. Tetrahydrofolate + NADP+ <=> Dihydrofolate + NADPH + H+ (R00939, EC 1.5.1.3). Catalysed by dihydrofolate reductase: JT17_00030.
  5,10-Methylenetetrahydrofolate => 5-Methyltetrahydrofolate. 5-Methyltetrahydrofolate + NAD+ <=> 5,10-Methylenetetrahydrofolate + NADH + H+ (R07168, EC 1.5.1.54). Catalysed by methylenetetrahydrofolate reductase (NADH): metF (JT17_03760).
  Folinic acid => 5,10-Methenyltetrahydrofolate. ATP + Folinic acid + H+ <=> ADP + Orthophosphate + 5,10-Methenyltetrahydrofolate (R02301, EC 6.3.3.2). Catalysed by 5-formyltetrahydrofolate cyclo-ligase: JT17_08920.
  5,10-Methenyltetrahydrofolate => Tetrahydrofolate. 5'-Phosphoribosylglycinamide + 5,10-Methenyltetrahydrofolate + H2O <=> 5'-Phosphoribosyl-N-formylglycinamide + Tetrahydrofolate (R04326, EC 2.1.2.2). Catalysed by phosphoribosylglycinamide formyltransferase 1: purN (JT17_09855).
  10-Formyltetrahydrofolate => Tetrahydrofolate. 10-Formyltetrahydrofolate + H2O <=> Formate + Tetrahydrofolate (R00944, EC 3.5.1.10). Catalysed by formyltetrahydrofolate deformylase: JT17_09940.
  10-Formyltetrahydrofolate <=> Tetrahydrofolate. 10-Formyltetrahydrofolate + 5'-Phosphoribosylglycinamide <=> Tetrahydrofolate + 5'-Phosphoribosyl-N-formylglycinamide (R04325, EC 2.1.2.2). Catalysed by phosphoribosylglycinamide formyltransferase 1: purN.
  10-Formyltetrahydrofolate <=> Tetrahydrofolate. 10-Formyltetrahydrofolate + 1-(5'-Phosphoribosyl)-5-amino-4-imidazolecarboxamide <=> Tetrahydrofolate + 1-(5'-Phosphoribosyl)-5-formamido-4-imidazolecarboxamide (R04560, EC 2.1.2.3). Catalysed by phosphoribosylaminoimidazolecarboxamide formyltransferase / IMP cyclohydrolase: purH (JT17_03450).
  Folate => Tetrahydrofolate. Tetrahydrofolate + 2 NAD+ <=> Folate + 2 NADH + 2 H+ (R00937, EC 1.5.1.3). Catalysed by dihydrofolate reductase: JT17_00030.
  Folate => Tetrahydrofolate. Tetrahydrofolate + 2 NADP+ <=> Folate + 2 NADPH + 2 H+ (R00940, EC 1.5.1.3). Catalysed by dihydrofolate reductase: JT17_00030.
  Folate <=> Dihydrofolate. Dihydrofolate + NAD+ <=> Folate + NADH + H+ (R02235, EC 1.5.1.3). Catalysed by dihydrofolate reductase: JT17_00030.
  Folate <=> Dihydrofolate. Dihydrofolate + NADP+ <=> Folate + NADPH + H+ (R02236, EC 1.5.1.3). Catalysed by dihydrofolate reductase: JT17_00030.

[Other genes on the map]
  JT17_01165: dihydrolipoamide dehydrogenase [K00382; EC 1.8.1.4]

[Modules complete in this genome]
  Tetrahydrofolate biosynthesis, GTP => THF (M00126)
